1520815.0 (lanl/friendlyNets): Glyoxylate and dicarboxylate metabolism
Organism: Ruminococcaceae bacterium D5
6 reactions and 8 genes.
The model file names no subsystems; reactions are grouped by the subsystem or pathway that their identifiers have in BiGG, VMH, KEGG or MetaCyc, so a group may be only a fragment of its pathway.

reaction | equation | compartment | EC | gene rule | PMID
(3R)-3-Hydroxybutanoyl-CoA hydro-lyase | (R)-3-Hydroxybutanoyl-CoA ⇌ Crotonyl-CoA + H2O | cytosol | 4.2.1.55 | SFJ18968.1 | -
(R)-Glycerate:NAD+ oxidoreductase | NAD + Glycerate ⇌ Tartronate semialdehyde + NADH + H+ | cytosol | 1.1.1.60 | SFI72847.1 | -
(R)-Glycerate:NADP+ oxidoreductase | NADP + Glycerate ⇌ NADPH + H+ + Tartronate semialdehyde | cytosol | 1.1.1.60 | SFI72847.1 | -
(R,R)-tartrate hydro-lyase (oxaloacetate-forming) | Tartrate → H2O + Oxaloacetate | cytosol | 4.2.1.32 | SFJ22038.1 or SFJ22080.1 | -
4-hydroxy-2-oxoglutarate glyoxylate-lyase (pyruvate-forming) | 4-Hydroxy-2-oxoglutarate ⇌ Pyruvate + Glyoxalate | cytosol | 4.1.3.16, 4.1.3.42 | (SFI94305.1 or SFI73384.1) and (SFI94305.1 or SFI73384.1) | -
2-Phosphoglycolate phosphohydrolase | 2-Phosphoglycolate + H2O → Glycolate + Phosphate | cytosol | 3.1.3.18 | SFJ65907.1 or SFJ07461.1 | -